One subsystem of C_acetobutylicum (DriesClose/Validation-PaRMMoSaHN), a genome-scale metabolic model of an organism or community that the file does not name: 7 reactions and 1 gene.

1. L-Glutamate 5-semialdehyde:NAD+ oxidoreductase, EC 1.2.1.88, 1.5.1.12
   H2O + NAD + L-Glutamate5-semialdehyde -> 2 H+ + L-Glutamate + NADH  (cytosol)
   Genes: BCPNCO_18690

2. L-glutamate 5-semialdehyde dehydratase (spontaneous)
   L-Glutamate5-semialdehyde -> H2O + H+ + 1-Pyrroline-5-carboxylate  (cytosol)

3. (S)-1-pyrroline-5-carboxylate:NAD+ oxidoreductase, EC 1.2.1.88, 1.5.1.12
   2 H2O + NAD + 1-Pyrroline-5-carboxylate -> H+ + L-Glutamate + NADH  (cytosol)
   Genes: BCPNCO_18690

4. (S)-1-pyrroline-5-carboxylate:NADP+ oxidoreductase, EC 1.2.1.88, 1.5.1.12
   2 H2O + NADP + 1-Pyrroline-5-carboxylate -> H+ + L-Glutamate + NADPH  (cytosol)
   Genes: BCPNCO_18690

5. L-1-Pyrroline-3-hydroxy-5-carboxylate:NAD+ oxidoreductase, EC 1.2.1.88, 1.5.1.12
   2 H2O + NAD + 3-Hydroxy-L-1-pyrroline-5-carboxylate <-> H+ + NADH + 4-Hydroxy-L-glutamate  (cytosol)
   Genes: BCPNCO_18690

6. L-1-Pyrroline-3-hydroxy-5-carboxylate:NADP+ oxidoreductase, EC 1.2.1.88, 1.5.1.12
   2 H2O + NADP + 3-Hydroxy-L-1-pyrroline-5-carboxylate <-> H+ + NADPH + 4-Hydroxy-L-glutamate  (cytosol)
   Genes: BCPNCO_18690

7. L-erythro-4-Hydroxyglutamate:NAD+ oxidoreductase, EC 1.2.1.88, 1.5.1.12
   2 H+ + NADH + 4-Hydroxy-L-glutamate <-> H2O + NAD + L-4-Hydroxyglutamatesemialdehyde  (cytosol)
   Genes: BCPNCO_18690

Subsystem: ethylene biosynthesis II (microbes)